PJ (cumbof/muODE): L-isoleucine biosynthesis IV
Organism: an organism or community that the file does not name
18 reactions and 5 genes.

1. Propanoate:CoA ligase (AMP-forming), EC 6.2.1.17
   ATP + CoA + Propionate -> PPi + H+ + AMP + Propionyl-CoA  (cytosol)
   Genes: CP102285_1_23

2. L-Leucine:2-oxoglutarate aminotransferase, EC 2.6.1.42
   2-Oxoglutarate + L-Leucine <-> L-Glutamate + 4MOP  (cytosol)
   Genes: CP102285_1_1555

3. L-Valine:2-oxoglutarate aminotransferase, EC 2.6.1.42
   2-Oxoglutarate + L-Valine <-> L-Glutamate + 3-Methyl-2-oxobutanoate  (cytosol)
   Genes: CP102285_1_1555

4. L-Isoleucine:2-oxoglutarate aminotransferase, EC 2.6.1.42
   2-Oxoglutarate + L-Isoleucine <-> L-Glutamate + 3MOP  (cytosol)
   Genes: CP102285_1_1555

5. 2,3-Dihydroxy-3-methylbutanoate hydro-lyase, EC 4.2.1.9
   2,3-Dihydroxy-isovalerate -> H2O + 3-Methyl-2-oxobutanoate  (cytosol)
   Genes: CP102285_1_2561

6. ATP:propanoate adenylyltransferase, EC 6.2.1.17
   ATP + Propionate -> PPi + Propionyladenylate  (cytosol)
   Genes: CP102285_1_23

7. Propionyladenylate:CoA propionyltransferase, EC 6.2.1.17
   CoA + Propionyladenylate -> H+ + AMP + Propionyl-CoA  (cytosol)
   Genes: CP102285_1_23

8. (R)-2,3-Dihydroxy-3-methylbutanoate hydro-lyase, EC 4.2.1.9
   (2R)-2,3-dihydroxy-3-methylbutanoate -> H2O + 3-Methyl-2-oxobutanoate  (cytosol)
   Genes: CP102285_1_2561

9. pyruvate:pyruvate acetaldehydetransferase (decarboxylating), EC 2.2.1.6
   H+ + 2 Pyruvate -> CO2 + ALCTT  (cytosol)
   Genes: CP102285_1_2560

10. 2-Acetolactate pyruvate-lyase (carboxylating), EC 2.2.1.6
   ALCTT + TPP <-> Pyruvate + 2-Hydroxyethyl-ThPP  (cytosol)
   Genes: CP102285_1_2560

11. pyruvate:thiamin diphosphate acetaldehydetransferase (decarboxylating), EC 2.2.1.6
   H+ + Pyruvate + TPP -> CO2 + 2-Hydroxyethyl-ThPP  (cytosol)
   Genes: CP102285_1_2560

12. (S)-2-Aceto-2-hydroxybutanoate pyruvate-lyase (carboxylating), EC 2.2.1.6
   2-Hydroxyethyl-ThPP + 2-Oxobutyrate <-> TPP + 2-Aceto-2-hydroxybutanoate  (cytosol)
   Genes: CP102285_1_2560

13. (S)-2-Acetolactate pyruvate-lyase (carboxylating), EC 2.2.1.6
   TPP + (2S)-2-hydroxy-2-methyl-3-oxobutanoate <-> Pyruvate + 2-Hydroxyethyl-ThPP  (cytosol)
   Genes: CP102285_1_2560

14. pyruvate:2-oxobutanoate acetaldehydetransferase (decarboxylating), EC 2.2.1.6
   H+ + Pyruvate + 2-Oxobutyrate -> CO2 + 2-Aceto-2-hydroxybutanoate  (cytosol)
   Genes: CP102285_1_2560

15. ketol-acid reductoisomerase (2-Acetolactate), EC 1.1.1.86
   H+ + NADPH + 2-Aceto-2-hydroxybutanoate <-> NADP + 2,3-Dihydroxy-3-methylvalerate  (cytosol)
   Genes: CP102285_1_2557

16. (R)-2,3-Dihydroxy-3-methylpentanoate hydro-lyase, EC 4.2.1.9
   2,3-Dihydroxy-3-methylvalerate -> H2O + 3MOP  (cytosol)
   Genes: CP102285_1_2561

17. dihydroxy-acid dehydratase (2,3-dihydroxy-3-methylpentanoate), EC 4.2.1.9
   2,3-Dihydroxy-3-methylvalerate -> H2O + (R)-2-Oxo-3-methylpentanoate  (cytosol)
   Genes: CP102285_1_2561

18. pyruvate:pyruvate acetaldehydetransferase (decarboxylating), EC 2.2.1.6
   H+ + 2 Pyruvate -> CO2 + (2S)-2-hydroxy-2-methyl-3-oxobutanoate  (cytosol)
   Genes: CP102285_1_2560

Genes: CP102285_1_2560, CP102285_1_23, CP102285_1_1555, CP102285_1_2561, CP102285_1_2557